AGORA2 Streptococcus mutans KK23: Vitamin B2 metabolism
Organism: Streptococcus mutans KK23
6 reactions and 8 genes.

1. Ferroxidase, EC 1.16.3.1
   4 Fe2+ + 4 H+ + O2 -> 4 Fe3+ + 2 H2O  (cytosol)
   Genes: D818_RS02780

2. GTP diphosphokinase, EC 2.7.6.5
   ATP + GTP -> AMP + Guanosine 3-diphosphate 5-triphosphate + H+  (cytosol)
   Genes: D818_RS08900 or (D818_RS04975 or yjbM [WP_002262292.1] or D818_RS04455)

3. 5-Nucleotidase (dTMP), EC 3.1.3.35, 3.1.3.5, 3.1.3.89
   H2O + NMN -> phosphate + N-Ribosylnicotinamide  (cytosol)
   Genes: D818_RS02170

4. Riboflavin Kinase, EC 2.7.1.26
   ATP + Riboflavin -> ADP + FMN + H+  (cytosol)
   Genes: 1257039.3.1033_19_17.peg

5. FMN Adenylyltransferase, EC 2.7.7.2
   ATP + FMN + H+ -> FAD + Diphosphate  (cytosol)
   Genes: 1257039.3.1033_19_17.peg

6. FMN reductase, EC 1.5.1.29
   FMN + H+ + NADH -> Reduced FMN + NAD+  (cytosol)
   Genes: I6L88_RS09460 [WP_002263481.1]